A KEGG organism pathway
Organism: Salmonella enterica subsp. enterica serovar Heidelberg 41578 (Prokaryotes > Bacteria > Enterobacteria > Salmonella) (part 2 of 3)
The steps and any description are KEGG's general ones. This genome's genes are matched to them by orthology.

Reaction sequence 14
Step 5: (R)-Pantoate + beta-Alanine <=> Pantothenate. ATP + (R)-Pantoate + beta-Alanine <=> AMP + Diphosphate + Pantothenate (R02473, EC 6.3.2.1). Catalysed by pantoate--beta-alanine ligase: panC (SEEH1578_10020).

Reaction sequence 15
Step 1: 3-Methyl-2-oxobutanoic acid + Acetyl-CoA <=> alpha-Isopropylmalate. alpha-Isopropylmalate + CoA <=> Acetyl-CoA + 3-Methyl-2-oxobutanoic acid + H2O (R01213, EC 2.3.3.13). Catalysed by 2-isopropylmalate synthase: SEEH1578_09595.
Step 2: alpha-Isopropylmalate <=> (2R,3S)-3-Isopropylmalate. alpha-Isopropylmalate <=> 2-Isopropylmaleate + H2O (R03968, EC 4.2.1.33). Catalysed by 3-isopropylmalate/(R)-2-methylmalate dehydratase large subunit: SEEH1578_09585, SEEH1578_11055; 3-isopropylmalate/(R)-2-methylmalate dehydratase small subunit: leuD (SEEH1578_09580), SEEH1578_11060. Then: (2R,3S)-3-Isopropylmalate <=> 2-Isopropylmaleate + H2O (R04001, EC 4.2.1.33). Catalysed by 3-isopropylmalate/(R)-2-methylmalate dehydratase large subunit: SEEH1578_09585, SEEH1578_11055; 3-isopropylmalate/(R)-2-methylmalate dehydratase small subunit: leuD, SEEH1578_11060.
Step 3: (2R,3S)-3-Isopropylmalate => 4-Methyl-2-oxopentanoate. (2R,3S)-3-Isopropylmalate + NAD+ <=> (2S)-2-Isopropyl-3-oxosuccinate + NADH + H+ (R04426, EC 1.1.1.85). Catalysed by 3-isopropylmalate dehydrogenase: SEEH1578_09590. Then: 4-Methyl-2-oxopentanoate + CO2 <=> (2S)-2-Isopropyl-3-oxosuccinate (R01652). Non-enzymatic.

Reaction sequence 16
Step 1: D-Glucose 1-phosphate <=> dTDP-glucose. dTTP + D-Glucose 1-phosphate <=> Diphosphate + dTDP-glucose (R02328, EC 2.7.7.24). Catalysed by glucose-1-phosphate thymidylyltransferase: SEEH1578_19755.
Step 2: dTDP-glucose <=> dTDP-4-oxo-6-deoxy-D-glucose. dTDP-glucose <=> dTDP-4-oxo-6-deoxy-D-glucose + H2O (R06513, EC 4.2.1.46). Catalysed by dTDP-glucose 4,6-dehydratase: SEEH1578_05725, SEEH1578_19765.
Step 3: dTDP-4-oxo-6-deoxy-D-glucose <=> dTDP-4-dehydro-beta-L-rhamnose (R06514, EC 5.1.3.13). Catalysed by dTDP-4-dehydrorhamnose 3,5-epimerase: SEEH1578_19750.
Step 4: dTDP-4-dehydro-beta-L-rhamnose <=> dTDP-L-rhamnose. dTDP-L-rhamnose + NADP+ <=> dTDP-4-dehydro-beta-L-rhamnose + NADPH + H+ (R02777, EC 1.1.1.133). Catalysed by dTDP-4-dehydrorhamnose reductase: SEEH1578_19760.

Reaction sequence 17
Step 1: Chorismate <=> Prephenate (R01715, EC 5.4.99.5). Catalysed by chorismate mutase: SEEH1578_15570; chorismate mutase / prephenate dehydratase: pheA (SEEH1578_22365); chorismate mutase / prephenate dehydrogenase: tyrA (SEEH1578_22375).
Step 2: Prephenate <=> Phenylpyruvate. Prephenate <=> Phenylpyruvate + H2O + CO2 (R01373, EC 4.2.1.51). Catalysed by chorismate mutase / prephenate dehydratase: pheA.
Step 3: Phenylpyruvate <=> L-Phenylalanine. L-Phenylalanine + 2-Oxoglutarate <=> Phenylpyruvate + L-Glutamate (R00694, EC 2.6.1.1, 2.6.1.57, 2.6.1.9). Catalysed by aspartate aminotransferase: SEEH1578_14190; histidinol-phosphate aminotransferase: SEEH1578_19645; aromatic-amino-acid transaminase: SEEH1578_07410.

Reaction sequence 18
Step 1: L-Serine <=> O-Acetyl-L-serine. L-Serine + Acetyl-CoA <=> O-Acetyl-L-serine + CoA (R00586, EC 2.3.1.30). Catalysed by serine O-acetyltransferase: cysE (SEEH1578_04580).
Step 2: O-Acetyl-L-serine + Hydrogen sulfide <=> L-Cysteine. O-Acetyl-L-serine + Hydrogen sulfide <=> L-Cysteine + Acetate (R00897, EC 2.5.1.47). Catalysed by cysteine synthase: SEEH1578_11720, SEEH1578_21465.

Reaction sequence 19 (genes listed for only part of it)
Step 1: Dimethylallyl diphosphate + Isopentenyl diphosphate <=> Geranyl diphosphate. Dimethylallyl diphosphate + Isopentenyl diphosphate <=> Diphosphate + Geranyl diphosphate (R01658, EC 2.5.1.1). Catalysed by farnesyl diphosphate synthase: SEEH1578_11545.
Step 2: Geranyl diphosphate + Isopentenyl diphosphate <=> trans,trans-Farnesyl diphosphate. Geranyl diphosphate + Isopentenyl diphosphate <=> Diphosphate + trans,trans-Farnesyl diphosphate (R02003, EC 2.5.1.10). Catalysed by farnesyl diphosphate synthase: SEEH1578_11545.
Step 3: trans,trans-Farnesyl diphosphate + Isopentenyl diphosphate <=> Geranylgeranyl diphosphate. Reaction R02061. No gene is listed for this step.

Reaction sequence 20 (genes listed for only part of it)
Step 1: Chorismate <=> Isochorismate (R01717, EC 5.4.4.2). Catalysed by isochorismate synthase: SEEH1578_12405; menaquinone-specific isochorismate synthase: SEEH1578_20830.
Step 2: Isochorismate <=> 2-Succinyl-5-enolpyruvyl-6-hydroxy-3-cyclohexene-1-carboxylate. Reaction R08165. No gene is listed for this step.
Step 3: 2-Succinyl-5-enolpyruvyl-6-hydroxy-3-cyclohexene-1-carboxylate <=> (1R,6R)-6-Hydroxy-2-succinylcyclohexa-2,4-diene-1-carboxylate. 2-Succinyl-5-enolpyruvyl-6-hydroxy-3-cyclohexene-1-carboxylate <=> (1R,6R)-6-Hydroxy-2-succinylcyclohexa-2,4-diene-1-carboxylate + Pyruvate (R08166, EC 4.2.99.20). Catalysed by 2-succinyl-6-hydroxy-2,4-cyclohexadiene-1-carboxylate synthase: SEEH1578_20815.
Step 4: (1R,6R)-6-Hydroxy-2-succinylcyclohexa-2,4-diene-1-carboxylate <=> 2-Succinylbenzoate. 2-Succinylbenzoate + H2O <=> (1R,6R)-6-Hydroxy-2-succinylcyclohexa-2,4-diene-1-carboxylate (R04031, EC 4.2.1.113). Catalysed by o-succinylbenzoate synthase: SEEH1578_20805.
Step 5: 2-Succinylbenzoate <=> 2-Succinylbenzoyl-CoA. ATP + 2-Succinylbenzoate + CoA <=> AMP + Diphosphate + 2-Succinylbenzoyl-CoA (R04030, EC 6.2.1.26). Catalysed by o-succinylbenzoate---CoA ligase: SEEH1578_20800.
Step 6: 2-Succinylbenzoyl-CoA <=> 1,4-Dihydroxy-2-naphthoyl-CoA. 2-Succinylbenzoyl-CoA <=> 1,4-Dihydroxy-2-naphthoyl-CoA + H2O (R07263, EC 4.1.3.36). Catalysed by naphthoate synthase: SEEH1578_20810.
Step 7: 1,4-Dihydroxy-2-naphthoyl-CoA <=> 1,4-Dihydroxy-2-naphthoate. 1,4-Dihydroxy-2-naphthoyl-CoA + H2O <=> 1,4-Dihydroxy-2-naphthoate + CoA (R07262, EC 3.1.2.28). Catalysed by 1,4-dihydroxy-2-naphthoyl-CoA hydrolase: SEEH1578_16055.
Step 8: 1,4-Dihydroxy-2-naphthoate + all-trans-Polyprenyl diphosphate <=> Demethylmenaquinol. all-trans-Polyprenyl diphosphate + 1,4-Dihydroxy-2-naphthoate <=> Demethylmenaquinol + Diphosphate + CO2 (R10757, EC 2.5.1.74). Catalysed by 1,4-dihydroxy-2-naphthoate polyprenyltransferase: SEEH1578_06715.
Step 9: Demethylmenaquinol <=> Menaquinol. Demethylmenaquinol + S-Adenosyl-L-methionine <=> Menaquinol + S-Adenosyl-L-homocysteine (R09736, EC 2.1.1.163). Catalysed by demethylmenaquinone methyltransferase / 2-methoxy-6-polyprenyl-1,4-benzoquinol methylase: ubiE.

Reaction sequence 21 (genes listed for only part of it)
Step 1: L-Aspartate <=> 4-Phospho-L-aspartate. Reaction R00480 (SEEH1578_07270, thrA, metL), as in step 1 of reaction sequence 12.
Step 2: 4-Phospho-L-aspartate <=> L-Aspartate 4-semialdehyde. Reaction R02291 (SEEH1578_03775), as in step 2 of reaction sequence 12.
Step 3: L-Aspartate 4-semialdehyde <=> (2S,4S)-4-Hydroxy-2,3,4,5-tetrahydrodipicolinate. L-Aspartate 4-semialdehyde + Pyruvate <=> (2S,4S)-4-Hydroxy-2,3,4,5-tetrahydrodipicolinate + H2O (R10147, EC 4.3.3.7). Catalysed by 4-hydroxy-tetrahydrodipicolinate synthase: SEEH1578_21760.
Step 4: (2S,4S)-4-Hydroxy-2,3,4,5-tetrahydrodipicolinate <=> 2,3,4,5-Tetrahydrodipicolinate. 2,3,4,5-Tetrahydrodipicolinate + NAD+ + H2O <=> (2S,4S)-4-Hydroxy-2,3,4,5-tetrahydrodipicolinate + NADH + H+ (R04198, EC 1.17.1.8). Catalysed by 4-hydroxy-tetrahydrodipicolinate reductase: SEEH1578_09355. Alternatively: 2,3,4,5-Tetrahydrodipicolinate + NADP+ + H2O <=> (2S,4S)-4-Hydroxy-2,3,4,5-tetrahydrodipicolinate + NADPH + H+ (R04199, EC 1.17.1.8). Catalysed by 4-hydroxy-tetrahydrodipicolinate reductase: SEEH1578_09355.
Step 5: 2,3,4,5-Tetrahydrodipicolinate <=> LL-2,6-Diaminoheptanedioate. Reaction R07613. No gene is listed for this step.
Step 6: LL-2,6-Diaminoheptanedioate <=> meso-2,6-Diaminoheptanedioate (R02735, EC 5.1.1.7). Catalysed by diaminopimelate epimerase: dapF (SEEH1578_05810).
Step 7: meso-2,6-Diaminoheptanedioate <=> L-Lysine. meso-2,6-Diaminoheptanedioate <=> L-Lysine + CO2 (R00451, EC 4.1.1.20). Catalysed by diaminopimelate decarboxylase: SEEH1578_01120.

Reaction sequence 22 (genes listed for only part of it)
Step 1: Ammonia <=> L-Glutamine. ATP + L-Glutamate + Ammonia <=> ADP + Orthophosphate + L-Glutamine (R00253, EC 6.3.1.2). Catalysed by glutamine synthetase: glnA (SEEH1578_06085).
Step 2: L-Glutamine <=> Carbamoyl phosphate. 2 ATP + L-Glutamine + HCO3- + H2O <=> 2 ADP + Orthophosphate + L-Glutamate + Carbamoyl phosphate (R00575, EC 6.3.5.5). Catalysed by carbamoyl-phosphate synthase large subunit: carB (SEEH1578_09365); carbamoyl-phosphate synthase small subunit: SEEH1578_09360.
Step 3: Carbamoyl phosphate <=> L-Citrulline. Carbamoyl phosphate + L-Ornithine <=> Orthophosphate + L-Citrulline (R01398, EC 2.1.3.3). Catalysed by ornithine carbamoyltransferase: SEEH1578_08385, SEEH1578_08405.
Step 4: L-Citrulline <=> N-(L-Arginino)succinate. ATP + L-Citrulline + L-Aspartate <=> AMP + Diphosphate + N-(L-Arginino)succinate (R01954, EC 6.3.4.5). Catalysed by argininosuccinate synthase: SEEH1578_02555.
Step 5: N-(L-Arginino)succinate <=> L-Arginine. N-(L-Arginino)succinate <=> Fumarate + L-Arginine (R01086, EC 4.3.2.1). Catalysed by argininosuccinate lyase: SEEH1578_06860.
Step 6: L-Arginine <=> CO2 + Ammonia. Reaction R13308. No gene is listed for this step.

Further reactions
3-Oxo-OPC8-CoA <=> OPC6-CoA. OPC6-CoA + Acetyl-CoA <=> CoA + 3-Oxo-OPC8-CoA (R07891, EC 2.3.1.16). Catalysed by acetyl-CoA acyltransferase: fadA (SEEH1578_05990), fadI (SEEH1578_21220).
3-Oxo-OPC6-CoA <=> OPC4-CoA. OPC4-CoA + Acetyl-CoA <=> CoA + 3-Oxo-OPC6-CoA (R07895, EC 2.3.1.16). Catalysed by acetyl-CoA acyltransferase: fadA, fadI.
3-Oxo-OPC4-CoA <=> (+)-7-Isojasmonic acid CoA. (+)-7-Isojasmonic acid CoA + Acetyl-CoA <=> CoA + 3-Oxo-OPC4-CoA (R07899, EC 2.3.1.16). Catalysed by acetyl-CoA acyltransferase: fadA, fadI.
Acetyl-CoA <=> Acetoacetyl-CoA. 2 Acetyl-CoA <=> CoA + Acetoacetyl-CoA (R00238, EC 2.3.1.16, 2.3.1.9). Catalysed by acetyl-CoA C-acetyltransferase: SEEH1578_01150; acetyl-CoA acyltransferase: fadA, fadI.
trans-Anhydromevalonate 5-phosphate <=> Isopentenyl phosphate. trans-Anhydromevalonate 5-phosphate <=> Isopentenyl phosphate + CO2 (R12895, EC 4.1.1.126). Catalysed by flavin prenyltransferase: SEEH1578_21055, SEEH1578_23415.
2-Phosphoglycolate <=> Glycolate. 2-Phosphoglycolate + H2O <=> Glycolate + Orthophosphate (R01334, EC 3.1.3.18). Catalysed by phosphoglycolate phosphatase: SEEH1578_03490.
Hydrogen peroxide <=> Oxygen. 2 Hydrogen peroxide <=> Oxygen + 2 H2O (R00009, EC 1.11.1.6). Catalysed by catalase: katE (SEEH1578_15820).
Glycine <=> L-Serine. 5,10-Methylenetetrahydrofolate + Glycine + H2O <=> Tetrahydrofolate + L-Serine (R00945, EC 2.1.2.1). Catalysed by glycine hydroxymethyltransferase: glyA (SEEH1578_22095).
Hydroxypyruvate <=> D-Glycerate. D-Glycerate + NAD+ <=> Hydroxypyruvate + NADH + H+ (R01388, EC 1.1.1.81). Catalysed by glyoxylate/hydroxypyruvate/2-ketogluconate reductase: SEEH1578_04315; glyoxylate/hydroxypyruvate reductase: ghrA (SEEH1578_14905).
Hydroxypyruvate <=> D-Glycerate. D-Glycerate + NADP+ <=> Hydroxypyruvate + NADPH + H+ (R01392, EC 1.1.1.79, 1.1.1.81). Catalysed by glyoxylate/hydroxypyruvate/2-ketogluconate reductase: SEEH1578_04315; glyoxylate/hydroxypyruvate reductase: ghrA.
Glycine <=> Ammonia. Glycine + Tetrahydrofolate + NAD+ <=> 5,10-Methylenetetrahydrofolate + Ammonia + CO2 + NADH + H+ (R01221, EC 1.4.1.27). Catalysed by glycine cleavage system P protein (glycine dehydrogenase): SEEH1578_01385; dihydrolipoyl dehydrogenase: SEEH1578_09810; glycine cleavage system T protein (aminomethyltransferase): gcvT (SEEH1578_01395); glycine cleavage system H protein: SEEH1578_01390.
D-Fructose 6-phosphate <=> D-Mannose 6-phosphate. D-Mannose 6-phosphate <=> D-Fructose 6-phosphate (R00772, EC 5.3.1.8). Catalysed by mannose-6-phosphate isomerase: SEEH1578_16555.
D-Mannose 6-phosphate <=> D-Mannose 1-phosphate (R01818, EC 5.4.2.8). Catalysed by phosphomannomutase: SEEH1578_19695, SEEH1578_19800.
D-Mannose 1-phosphate <=> GDP-mannose. GTP + D-Mannose 1-phosphate <=> Diphosphate + GDP-mannose (R00885, EC 2.7.7.13). Catalysed by mannose-1-phosphate guanylyltransferase: SEEH1578_19700, cpsB (SEEH1578_19805).
Anthraniloyl-CoA <=> 2-Methylquinolin-4-ol. Anthraniloyl-CoA + 2 Malonyl-CoA <=> 2-Methylquinolin-4-ol + 3 CO2 + 3 CoA (R12049, EC 2.3.1.-). Catalysed by acyl carrier protein: SEEH1578_15215, SEEH1578_23215.
Indoleglycerol phosphate <=> Indole. Indoleglycerol phosphate <=> Indole + D-Glyceraldehyde 3-phosphate (R02340, EC 4.2.1.20). Catalysed by tryptophan synthase alpha chain: trpA; tryptophan synthase beta chain: SEEH1578_17900.
L-Methionine <=> S-Adenosyl-L-methionine. Orthophosphate + Diphosphate + S-Adenosyl-L-methionine <=> ATP + L-Methionine + H2O (R00177, EC 2.5.1.6). Catalysed by S-adenosylmethionine synthetase: SEEH1578_01575.
Prephenate <=> L-Arogenate. Oxaloacetate + L-Arogenate <=> L-Aspartate + Prephenate (R01731, EC 2.6.1.57). Catalysed by aromatic-amino-acid transaminase: SEEH1578_07410.
L-Ornithine <=> D-Ornithine (R00672, EC 5.1.1.12). Catalysed by ornithine racemase: SEEH1578_21065.
L-Arogenate <=> L-Phenylalanine. L-Arogenate <=> L-Phenylalanine + H2O + CO2 (R00691, EC 4.2.1.51). Catalysed by chorismate mutase / prephenate dehydratase: pheA.
L-Lysine <=> Cadaverine. L-Lysine <=> Cadaverine + CO2 (R00462, EC 4.1.1.18). Catalysed by lysine decarboxylase: SEEH1578_10290, SEEH1578_22120.
L-Glutamate + L-Cysteine => gamma-L-Glutamyl-L-cysteine. ATP + L-Glutamate + L-Cysteine <=> ADP + Orthophosphate + gamma-L-Glutamyl-L-cysteine (R00894, EC 6.3.2.2). Catalysed by glutamate---cysteine ligase: SEEH1578_22905.
trans,trans-Farnesyl diphosphate <=> di-trans,poly-cis-Undecaprenyl diphosphate. trans,trans-Farnesyl diphosphate + 8 Isopentenyl diphosphate <=> di-trans,poly-cis-Undecaprenyl diphosphate + 8 Diphosphate (R06447, EC 2.5.1.31). Catalysed by undecaprenyl diphosphate synthase: SEEH1578_10225.
trans,trans-Farnesyl diphosphate <=> all-trans-Octaprenyl diphosphate. trans,trans-Farnesyl diphosphate + 5 Isopentenyl diphosphate <=> all-trans-Octaprenyl diphosphate + 5 Diphosphate (R09248, EC 2.5.1.90). Catalysed by octaprenyl-diphosphate synthase: SEEH1578_02630.
Acyl-carrier protein + Malonyl-CoA <=> Malonyl-[acyl-carrier protein]. Malonyl-CoA + Acyl-carrier protein <=> CoA + Malonyl-[acyl-carrier protein] (R01626, EC 2.3.1.39). Catalysed by [acyl-carrier-protein] S-malonyltransferase: SEEH1578_15205.
Acetyl-CoA <=> Malonyl-CoA. ATP + Acetyl-CoA + HCO3- <=> ADP + Orthophosphate + Malonyl-CoA (R00742, EC 6.4.1.2). Catalysed by acetyl-CoA carboxylase, biotin carboxylase subunit: SEEH1578_03000; acetyl-CoA carboxylase carboxyl transferase subunit alpha: SEEH1578_10280; acetyl-CoA carboxylase carboxyl transferase subunit beta: SEEH1578_21105; acetyl-CoA carboxylase biotin carboxyl carrier protein: SEEH1578_02995.
Acetate <=> Acetyl-CoA. ATP + Acetate + CoA <=> AMP + Diphosphate + Acetyl-CoA (R00235, EC 6.2.1.1). Catalysed by acetyl-CoA synthetase: SEEH1578_07545.
Propanoyl-CoA + Acetyl-CoA <=> 2-Methylacetoacetyl-CoA. Propanoyl-CoA + Acetyl-CoA <=> CoA + 2-Methylacetoacetyl-CoA (R00927, EC 2.3.1.16). Catalysed by acetyl-CoA acyltransferase: fadA, fadI.
cis-beta-D-Glucosyl-2-hydroxycinnamate <=> cis-2-Hydroxycinnamate. cis-beta-D-Glucosyl-2-hydroxycinnamate + H2O <=> cis-2-Hydroxycinnamate + D-Glucose (R04998, EC 3.2.1.21). Catalysed by beta-glucosidase: SEEH1578_20105.
Acetaldehyde <=> Acetate. Acetaldehyde + NADP+ + H2O <=> Acetate + NADPH + H+ (R00711, EC 1.2.1.-). Catalysed by aldehyde dehydrogenase: SEEH1578_04485.
Malonyl-CoA <=> Dodecanoyl-[acyl-carrier protein]. Malonyl-CoA + Acetyl-CoA <=> Dodecanoyl-[acyl-carrier protein] (R11671). Catalysed by 3-oxoacyl-[acyl-carrier protein] reductase: SEEH1578_01230, fabG (SEEH1578_15210); enoyl-[acyl-carrier protein] reductase I: SEEH1578_17760; [acyl-carrier-protein] S-malonyltransferase: SEEH1578_15205.
L-Aspartate <=> Oxaloacetate. L-Aspartate + 2-Oxoglutarate <=> Oxaloacetate + L-Glutamate (R00355, EC 2.6.1.1). Catalysed by aspartate aminotransferase: SEEH1578_14190.
Oxaloacetate <=> Phosphoenolpyruvate. ATP + Oxaloacetate <=> ADP + Phosphoenolpyruvate + CO2 (R00341, EC 4.1.1.49). Catalysed by phosphoenolpyruvate carboxykinase (ATP): SEEH1578_03580.
Pyruvate <=> Phosphoenolpyruvate. ATP + Pyruvate + H2O <=> AMP + Phosphoenolpyruvate + Orthophosphate (R00199, EC 2.7.9.2). Catalysed by pyruvate, water dikinase: SEEH1578_15975.
Pyruvate <=> Phosphoenolpyruvate. ATP + Pyruvate <=> ADP + Phosphoenolpyruvate (R00200, EC 2.7.1.40). Catalysed by pyruvate kinase: SEEH1578_16120, SEEH1578_18750.
Pyruvate <=> Acetyl-CoA. Pyruvate + CoA + NAD+ <=> Acetyl-CoA + CO2 + NADH + H+ (R00209, EC 1.2.1.104). Catalysed by pyruvate dehydrogenase E1 component: aceE (SEEH1578_09800); dihydrolipoyl dehydrogenase: SEEH1578_09810; pyruvate dehydrogenase E2 component (dihydrolipoyllysine-residue acetyltransferase): aceF (SEEH1578_09805).
Pyruvate <=> Acetyl-CoA. 2 Reduced ferredoxin + Acetyl-CoA + CO2 + 2 H+ <=> 2 Oxidized ferredoxin + Pyruvate + CoA (R01196, EC 1.2.7.1). Catalysed by pyruvate-ferredoxin/flavodoxin oxidoreductase: SEEH1578_17500.
4-Coumarate <=> 4-Hydroxystyrene. 4-Coumarate <=> 4-Hydroxystyrene + CO2 (R02952, EC 4.1.1.102). Catalysed by flavin prenyltransferase: SEEH1578_21055, SEEH1578_23415.
Sinapyl alcohol <=> Syringyl lignin (R03919, EC 1.11.1.21). Catalysed by catalase-peroxidase: SEEH1578_06810.
L-Tyrosine <=> 3-(4-Hydroxyphenyl)pyruvate. L-Tyrosine + 2-Oxoglutarate <=> 3-(4-Hydroxyphenyl)pyruvate + L-Glutamate (R00734, EC 2.6.1.1, 2.6.1.57, 2.6.1.9). Catalysed by aspartate aminotransferase: SEEH1578_14190; histidinol-phosphate aminotransferase: SEEH1578_19645; aromatic-amino-acid transaminase: SEEH1578_07410.
Coniferyl alcohol <=> Guaiacyl lignin (R02596, EC 1.11.1.21). Catalysed by catalase-peroxidase: SEEH1578_06810.
4-Coumaryl alcohol <=> p-Hydroxyphenyl lignin (R04007, EC 1.11.1.21). Catalysed by catalase-peroxidase: SEEH1578_06810.
Dimethylallyl diphosphate <=> tRNA containing 6-isopentenyladenosine. Dimethylallyl diphosphate + tRNA adenine <=> Diphosphate + tRNA containing 6-isopentenyladenosine (R01122, EC 2.5.1.75). Catalysed by tRNA dimethylallyltransferase: miaA (SEEH1578_07970).
Dimethylallyl diphosphate <=> 1-Hydroxy-2-methyl-2-butenyl 4-diphosphate. Dimethylallyl diphosphate + 2 Oxidized ferredoxin + H2O <=> 1-Hydroxy-2-methyl-2-butenyl 4-diphosphate + 2 Reduced ferredoxin + 2 H+ (R08210, EC 1.17.7.4). Catalysed by 4-hydroxy-3-methylbut-2-en-1-yl diphosphate reductase: ispH.
Menaquinone <=> Menaquinol. Menaquinone + H+ + NADH <=> Menaquinol + NAD+ (R02964, EC 1.6.5.2). Catalysed by NAD(P)H dehydrogenase (quinone): SEEH1578_14825; NAD(P)H dehydrogenase (quinone): SEEH1578_08170.
Isochorismate <=> (2S,3S)-2,3-Dihydro-2,3-dihydroxybenzoate. Isochorismate + H2O <=> (2S,3S)-2,3-Dihydro-2,3-dihydroxybenzoate + Pyruvate (R03037, EC 3.3.2.1). Catalysed by bifunctional isochorismate lyase / aryl carrier protein: SEEH1578_12415.
(2S,3S)-2,3-Dihydro-2,3-dihydroxybenzoate <=> 2,3-Dihydroxybenzoate. (2S,3S)-2,3-Dihydro-2,3-dihydroxybenzoate + NAD+ <=> 2,3-Dihydroxybenzoate + NADH + H+ (R01505, EC 1.3.1.28). Catalysed by 2,3-dihydro-2,3-dihydroxybenzoate dehydrogenase: SEEH1578_12420.
2,3-Dihydroxybenzoate <=> Enterochelin. 6 ATP + 3 2,3-Dihydroxybenzoate + 3 L-Serine <=> Enterochelin + 6 AMP + 6 Diphosphate (R07644, EC 6.3.2.14). Catalysed by bifunctional isochorismate lyase / aryl carrier protein: SEEH1578_12415; enterobactin synthetase component D / holo-[acyl-carrier protein] synthase: SEEH1578_12350; 2,3-dihydroxybenzoate---[aryl-carrier protein] ligase: entE (SEEH1578_12410); L-serine---[L-seryl-carrier protein] ligase: entF (SEEH1578_12370).
Phylloquinol <=> Phylloquinone. Phylloquinone + NADH + H+ <=> Phylloquinol + NAD+ (R03816, EC 1.6.5.2). Catalysed by NAD(P)H dehydrogenase (quinone): SEEH1578_14825; NAD(P)H dehydrogenase (quinone): SEEH1578_08170.
L-Valine <=> 3-Methyl-2-oxobutanoic acid. L-Valine + Pyruvate <=> 3-Methyl-2-oxobutanoic acid + L-Alanine (R01215, EC 2.6.1.66). Catalysed by valine--pyruvate aminotransferase: avtA (SEEH1578_04410); alanine-synthesizing transaminase: SEEH1578_20925.
2-Oxoglutarate <=> Succinyl-CoA. 2-Oxoglutarate + CoA + NAD+ <=> Succinyl-CoA + CO2 + NADH + H+ (R08549, EC 1.2.1.105). Catalysed by 2-oxoglutarate dehydrogenase E1 component: sucA (SEEH1578_13080); dihydrolipoyl dehydrogenase: SEEH1578_09810; 2-oxoglutarate dehydrogenase E2 component (dihydrolipoamide succinyltransferase): SEEH1578_13085.
L-Glutamate <=> 2-Oxoglutarate. 2 L-Glutamate + NADP+ <=> L-Glutamine + 2-Oxoglutarate + NADPH + H+ (R00114, EC 1.4.1.13). Catalysed by glutamate synthase (NADPH) large chain: gltB (SEEH1578_02755); glutamate synthase (NADPH) small chain: gltD (SEEH1578_02760).
L-Glutamate <=> L-Glutamyl 5-phosphate. ATP + L-Glutamate <=> ADP + L-Glutamyl 5-phosphate (R00239, EC 2.7.2.11). Catalysed by glutamate 5-kinase: SEEH1578_10710.
L-Glutamate <=> N-Acetyl-L-glutamate. Acetyl-CoA + L-Glutamate <=> CoA + N-Acetyl-L-glutamate (R00259, EC 2.3.1.1). Catalysed by amino-acid N-acetyltransferase: SEEH1578_01010.
N-Acetyl-L-glutamate <=> N-Acetyl-L-glutamate 5-phosphate. ATP + N-Acetyl-L-glutamate <=> ADP + N-Acetyl-L-glutamate 5-phosphate (R02649, EC 2.7.2.8). Catalysed by acetylglutamate kinase: SEEH1578_06855.
Uroporphyrinogen I <=> Coproporphyrinogen I. Uroporphyrinogen I <=> Coproporphyrinogen I + 4 CO2 (R04972, EC 4.1.1.37). Catalysed by uroporphyrinogen decarboxylase: hemE.
Heme <=> Heme O. Heme + H2O + trans,trans-Farnesyl diphosphate <=> Heme O + Diphosphate (R07411, EC 2.5.1.141). Catalysed by heme o synthase: SEEH1578_11625.
3-Phospho-D-glycerate <=> 3-Phospho-D-glyceroyl phosphate. ATP + 3-Phospho-D-glycerate <=> ADP + 3-Phospho-D-glyceroyl phosphate (R01512, EC 2.7.2.3). Catalysed by phosphoglycerate kinase: pgk (SEEH1578_01465).
3-Phospho-D-glycerate <=> 3-Phosphonooxypyruvate. 3-Phospho-D-glycerate + NAD+ <=> 3-Phosphonooxypyruvate + NADH + H+ (R01513, EC 1.1.1.95). Catalysed by D-3-phosphoglycerate dehydrogenase / 2-oxoglutarate reductase: SEEH1578_01430.
L-Serine <=> Pyruvate. L-Serine <=> Pyruvate + Ammonia (R00220, EC 4.3.1.17, 4.3.1.19). Catalysed by L-serine dehydratase: SEEH1578_00910, SEEH1578_02345, SEEH1578_18390, SEEH1578_20255; threonine dehydratase: SEEH1578_02365, SEEH1578_05640.
L-Serine <=> O-Phospho-L-serine. O-Phospho-L-serine + H2O <=> L-Serine + Orthophosphate (R00582, EC 3.1.3.3). Catalysed by phosphoserine phosphatase: serB (SEEH1578_08930).
O-Phospho-L-serine <=> 3-Phosphonooxypyruvate. O-Phospho-L-serine + 2-Oxoglutarate <=> 3-Phosphonooxypyruvate + L-Glutamate (R04173, EC 2.6.1.52). Catalysed by phosphoserine aminotransferase: SEEH1578_14085.
L-Cystathionine <=> L-Homocysteine. L-Cystathionine + H2O <=> L-Homocysteine + Ammonia + Pyruvate (R01286, EC 4.4.1.13). Catalysed by cysteine-S-conjugate beta-lyase: SEEH1578_01945; cysteine-S-conjugate beta-lyase: SEEH1578_17025.
L-Homocysteine <=> L-Methionine. 5-Methyltetrahydrofolate + L-Homocysteine <=> Tetrahydrofolate + L-Methionine (R00946, EC 2.1.1.13). Catalysed by 5-methyltetrahydrofolate--homocysteine methyltransferase: metH (SEEH1578_07100).
2-(2'-Methylthio)ethylmalic acid <=> 3-(2'-Methylthio)ethylmalic acid (R08620, EC 4.2.1.170). Catalysed by 3-isopropylmalate/(R)-2-methylmalate dehydratase large subunit: SEEH1578_09585, SEEH1578_11055.
2-Oxo-5-methylthiopentanoic acid <=> Homomethionine. 2-Oxo-5-methylthiopentanoic acid + L-Amino acid <=> Homomethionine + 2-Oxo acid (R08622, EC 2.6.1.-). Catalysed by branched-chain amino acid aminotransferase: SEEH1578_05630.
L-Homocysteine <=> L-Methionine. 5-Methyltetrahydropteroyltri-L-glutamate + L-Homocysteine <=> Tetrahydropteroyltri-L-glutamate + L-Methionine (R04405, EC 2.1.1.14). Catalysed by 5-methyltetrahydropteroyltriglutamate--homocysteine methyltransferase: SEEH1578_05905.
D-Glycerate <=> 2-Phospho-D-glycerate. D-Glycerate + ATP <=> 2-Phospho-D-glycerate + ADP (R08572, EC 2.7.1.165). Catalysed by glycerate 2-kinase: SEEH1578_00855, SEEH1578_02380, SEEH1578_12060.
2-Phospho-D-glycerate <=> Phosphoenolpyruvate. 2-Phospho-D-glycerate <=> Phosphoenolpyruvate + H2O (R00658, EC 4.2.1.11). Catalysed by enolase 1/2/3: eno (SEEH1578_00770).
2-Phospho-D-glycerate <=> 3-Phospho-D-glycerate (R01518, EC 5.4.2.11, 5.4.2.12). Catalysed by 2,3-bisphosphoglycerate-dependent phosphoglycerate mutase: gpmA (SEEH1578_13250); 2,3-bisphosphoglycerate-independent phosphoglycerate mutase: SEEH1578_04605; 2,3-bisphosphoglycerate-dependent phosphoglycerate mutase: SEEH1578_08965.
Ammonia <=> Carbamoyl phosphate. ATP + Ammonia + HCO3- <=> ADP + Carbamoyl phosphate + H2O (R00150, EC 2.7.2.2). Catalysed by carbamate kinase: SEEH1578_08390, SEEH1578_12095.
Ammonia <=> L-Glutamine. L-Glutamine + H2O <=> L-Glutamate + Ammonia (R00256, EC 3.5.1.2, 6.3.5.5). Catalysed by glutaminase: SEEH1578_16845; carbamoyl-phosphate synthase large subunit: carB; carbamoyl-phosphate synthase small subunit: SEEH1578_09360.
L-Proline <=> (S)-1-Pyrroline-5-carboxylate. L-Proline + NAD+ <=> (S)-1-Pyrroline-5-carboxylate + NADH + H+ (R01248, EC 1.5.1.2). Catalysed by pyrroline-5-carboxylate reductase: SEEH1578_11350.
L-Proline <=> (S)-1-Pyrroline-5-carboxylate. L-Proline + NADP+ <=> (S)-1-Pyrroline-5-carboxylate + NADPH + H+ (R01251, EC 1.5.1.2). Catalysed by pyrroline-5-carboxylate reductase: SEEH1578_11350.
L-Proline <=> (S)-1-Pyrroline-5-carboxylate. L-Proline + Quinone <=> (S)-1-Pyrroline-5-carboxylate + Hydroquinone (R01253, EC 1.5.5.2). Catalysed by RHH-type transcriptional regulator, proline utilization regulon repressor / proline dehydrogenase / delta 1-pyrroline-5-carboxylate dehydrogenase: putA (SEEH1578_14840).
ATP + Glycerol <=> ADP + sn-Glycerol 3-phosphate (R00847, EC 2.7.1.30). Catalysed by glycerol kinase: glpK (SEEH1578_06695).
Links Glycerol and Glycerone. Glycerol + NAD+ <=> Glycerone + NADH + H+ (R01034, EC 1.1.1.6). Catalysed by glycerol dehydrogenase: gldA (SEEH1578_03725), gldA (SEEH1578_06820).
Phosphatidate <=> CDP-diacylglycerol. CDP-diacylglycerol + H2O <=> CMP + Phosphatidate (R01797, EC 3.6.1.26). Catalysed by CDP-diacylglycerol pyrophosphatase: SEEH1578_06580.
CDP-diacylglycerol <=> Phosphatidylserine. CDP-diacylglycerol + L-Serine <=> CMP + Phosphatidylserine (R01800, EC 2.7.8.8). Catalysed by CDP-diacylglycerol---serine O-phosphatidyltransferase: pssA (SEEH1578_22320).
Phosphatidylserine <=> Phosphatidylethanolamine. Phosphatidylserine <=> Phosphatidylethanolamine + CO2 (R02055, EC 4.1.1.65). Catalysed by phosphatidylserine decarboxylase: psd (SEEH1578_07925).
Phosphatidate <=> CDP-diacylglycerol. CTP + Phosphatidate <=> Diphosphate + CDP-diacylglycerol (R01799, EC 2.7.7.41). Catalysed by phosphatidate cytidylyltransferase: cdsA (SEEH1578_10230).
Phosphatidate <=> 1-Acyl-sn-glycerol 3-phosphate. Phosphatidate + CoA <=> 1-Acyl-sn-glycerol 3-phosphate + Acyl-CoA (R02241, EC 2.3.1.51). Catalysed by 1-acyl-sn-glycerol-3-phosphate acyltransferase: SEEH1578_02010.
1,2-Diacyl-sn-glycerol <=> Phosphatidate. ATP + 1,2-Diacyl-sn-glycerol <=> ADP + Phosphatidate (R02240, EC 2.7.1.107). Catalysed by diacylglycerol kinase (ATP): SEEH1578_07350.
Phosphatidylcholine <=> (9Z,12Z,15Z)-Octadecatrienoic acid. Phosphatidylcholine + H2O <=> 1-Acyl-sn-glycero-3-phosphocholine + (9Z,12Z,15Z)-Octadecatrienoic acid (R07859, EC 3.1.1.4). Catalysed by phospholipase A1/A2: SEEH1578_05865.

Name of this pathway: Biosynthesis of secondary metabolites - Salmonella enterica subsp. enterica serovar Heidelberg 41578
KEGG pathway seeh01110
